# Fluorobenzoate degradation - Escherichia coli K-12 MG1655
KEGG pathway eco00364
Organism: Escherichia coli K-12 MG1655 (Prokaryotes > Bacteria > Enterobacteria > Escherichia)
Class: Metabolism > Xenobiotics biodegradation and metabolism

Reactions
5-Fluoromuconolactone => 2-Maleylacetate. 5-Fluoromuconolactone + H2O <=> 2-Maleylacetate + Hydrofluoric acid (R08120, EC 3.1.1.45). Catalysed by carboxymethylenebutenolidase: ysgA (b3830).
4-Fluoromuconolactone => 2-Maleylacetate. 4-Fluoromuconolactone + H2O <=> 2-Maleylacetate + Hydrofluoric acid (R08121, EC 3.1.1.45). Catalysed by carboxymethylenebutenolidase: ysgA.

Compounds on the reference map, across all species
Catechol; 2-Maleylacetate; 2-Chlorobenzoate; 2-Fluorobenzoate; 3-Fluorobenzoate; 4-Chlorobenzoate; 4-Fluorobenzoate; 4-Fluorobenzoyl-CoA; 4-Hydroxybenzoyl-CoA; 3,5-Dibromo-4-hydroxybenzoate; Bromoxynil; 4-Chlorobenzoyl-CoA; 2,4-Dichlorobenzoate; 2,4-Dichlorobenzoyl-CoA; Fluorobenzene; 3,5-Dibromo-4-hydroxybenzamide; 2,6-Dibromophenol; 2,6-Dibromohydroquinone; 2-Bromomaleylacetate; 3-Fluorocatechol; 4-Fluorocatechol; 3-Fluoro-cis,cis-muconate; 2-Fluoro-cis,cis-muconate; 4-Fluoromuconolactone; 5-Fluoromuconolactone; 3-Fluorocyclohexadiene-cis,cis-1,2-diol-1-carboxylate; 5-Fluorocyclohexadiene-cis,cis-1,2-diol-1-carboxylate; 4-Fluorocyclohexadiene-cis,cis-1,2-diol-1-carboxylate; 6-Fluorocyclohexadiene-cis,cis-1,2-diol-1-carboxylate; 2-Fluorocyclohexadiene-cis,cis-1,2-diol-1-carboxylate; 4-Fluorocyclohexadiene-cis,cis-1,2-diol; 1-Fluorocyclohexadiene-cis,cis-1,2-diol

Related pathways
Benzoate degradation; Dioxin degradation

References
Schreiber A et al. Critical Reactions in Fluorobenzoic Acid Degradation by Pseudomonas sp. B13. Appl Environ Microbiol 39:58-67 (1980) doi:10.1128/AEM.39.1.58-67.1980
Solyanikova IP et al. Conversion of 2-fluoromuconate to cis-dienelactone by purified enzymes of Rhodococcus opacus 1cp. Appl Environ Microbiol 69:5636-42 (2003) doi:10.1128/AEM.69.9.5636-5642.2003
Carvalho MF et al. Degradation of fluorobenzene by Rhizobiales strain F11 via ortho cleavage of 4-fluorocatechol and catechol. Appl Environ Microbiol 72:7413-7 (2006) doi:10.1128/AEM.01162-06
Chae JC et al. Identification of genes coding for hydrolytic dehalogenation in the metagenome derived from a denitrifying 4-chlorobenzoate degrading consortium. FEMS Microbiol Lett 281:203-9 (2008) doi:10.1111/j.1574-6968.2008.01106.x
Rosenbrock P et al. Biodegradation of the herbicide bromoxynil and its plant cell wall bound residues in an agricultural soil. Pestic Biochem Physiol 78:49-57 (2004) doi:10.1016/j.pestbp.2003.09.002
Topp E et al. Biodegradation of the herbicide bromoxynil (3,5-dibromo-4-hydroxybenzonitrile) by purified pentachlorophenol hydroxylase and whole cells of Flavobacterium sp. strain ATCC 39723 is accompanied by cyanogenesis. Appl Environ Microbiol 58:502-6 (1992) PMID:1610174
